Pathway: Biosynthesis of unsaturated fatty acids - Rhodococcus erythropolis BG43
KEGG pathway reb01040
Organism: Rhodococcus erythropolis BG43 (Prokaryotes > Bacteria > Actinomycetota > Rhodococcus)
Genes are placed on KEGG's reference pathway by orthology. The organism may not use every step.
Only part of this genome's gene assignments is listed here.
Class: Metabolism > Lipid metabolism

Reactions:
* (6Z,9Z,12Z,15Z,18Z,21Z)-Tetracosahexaenoyl-CoA => (2E,6Z,9Z,12Z,15Z,18Z,21Z)-Tetracosaheptaenoyl-CoA. (6Z,9Z,12Z,15Z,18Z,21Z)-Tetracosahexaenoyl-CoA + Oxygen <=> (2E,6Z,9Z,12Z,15Z,18Z,21Z)-Tetracosaheptaenoyl-CoA + Hydrogen peroxide (R07934, EC 1.3.3.6). Catalysed by acyl-CoA oxidase: XU06_08180.
* (6Z,9Z,12Z,15Z,18Z)-Tetracosapentaenoyl-CoA => (2E,6Z,9Z,12Z,15Z,18Z)-Tetracosahexaenoyl-CoA. (6Z,9Z,12Z,15Z,18Z)-Tetracosapentaenoyl-CoA + Oxygen <=> (2E,6Z,9Z,12Z,15Z,18Z)-Tetracosahexaenoyl-CoA + Hydrogen peroxide (R07950, EC 1.3.3.6). Catalysed by acyl-CoA oxidase: XU06_08180.
* Palmitoyl-CoA => Hexadecanoic acid. Palmitoyl-CoA + H2O <=> CoA + Hexadecanoic acid (R01274, EC 3.1.2.2, 3.1.2.20, 3.1.2.-). Catalysed by acyl-CoA thioesterase I: XU06_04485, XU06_17205; acyl-CoA thioesterase II: XU06_13495, XU06_13505, XU06_15635, XU06_21325, XU06_23595, XU06_23700, XU06_29685.
* Octadecanoyl-[acyl-carrier protein] => Oleoyl-[acyl-carrier protein]. Octadecanoyl-[acyl-carrier protein] + 2 Reduced ferredoxin + Oxygen + 2 H+ <=> Oleoyl-[acyl-carrier protein] + 2 Oxidized ferredoxin + 2 H2O (R03370, EC 1.14.19.2). Catalysed by acyl-[acyl-carrier protein] desaturase: XU06_23105.
* Links Stearoyl-CoA and Oleoyl-CoA. Stearoyl-CoA + NADPH + H+ + Oxygen <=> Oleoyl-CoA + NADP+ + 2 H2O (R12048, EC 1.14.19.-). Catalysed by stearoyl-CoA 9-desaturase NADPH oxidoreductase: XU06_18010.
